One subsystem of KBase model GCF_000007805.1, a genome-scale metabolic model of Pseudomonas syringae pv. tomato str. DC3000: 5 reactions and 9 genes.
The model file names no subsystems; reactions are grouped by the subsystem or pathway that their identifiers have in BiGG, VMH, KEGG or MetaCyc, so a group may be only a fragment of its pathway.

1. 2-phenylacetamide amidohydrolase, EC 3.5.1.4
   H2O + H+ + 2-Phenylacetamide <=> NH3 + PACT  (cytosol)
   Genes: PSPTO_RS02695 and PSPTO_RS07560

2. L-Phenylalanine,tetrahydrobiopterin:oxygen oxidoreductase (4-hydroxylating), EC 1.14.16.1
   O2 + L-Phenylalanine + Tetrahydrobiopterin => H2O + L-Tyrosine + Dihydrobiopterin  (cytosol)
   Genes: phhA

3. (S)-3-hydroxyacyl-CoA:NAD+ oxidoreductase, EC 1.1.1.157, 1.1.1.35
   NAD + 4 H+ + (3S)-3-Hydroxyadipyl-CoA <=> NADH + 3-Oxoadipyl-CoA  (cytosol)
   Genes: fadB

4. L-Phenylalanine:2-oxoglutarate aminotransferase, EC 2.6.1.1, 2.6.1.5, 2.6.1.57
   2-Oxoglutarate + L-Phenylalanine <=> L-Glutamate + Phenylpyruvate  (cytosol)
   Genes: (PSPTO_RS27585 and PSPTO_RS11220) or hisC or PSPTO_RS11220

5. Phenylpyruvate:oxygen oxidoreductase (hydroxylating,decarboxylating), EC 1.13.11.27
   O2 + Phenylpyruvate => CO2 + 2-Hydroxyphenylacetate  (cytosol)
   Genes: quiC and hppD

Genes: PSPTO_RS02695, PSPTO_RS07560, quiC, hppD, phhA, fadB, PSPTO_RS27585, PSPTO_RS11220, hisC

Subsystem: Phenylalanine metabolism